626935.0 (lanl/friendlyNets): Methane metabolism
Organism: Collinsella tanakaei
4 reactions and 4 genes.
The model file names no subsystems; reactions are grouped by the subsystem or pathway that their identifiers have in BiGG, VMH, KEGG or MetaCyc, so a group may be only a fragment of its pathway.

reaction | equation | compartment | EC | gene rule | PMID
rxn04791_c0: S-(hydroxymethyl)glutathione synthase | Formaldehyde + GSH ⇌ S-(Hydroxymethyl)glutathione | cytosol | 4.4.1.22 | - | -
rxn00545_c0: ATP:D-fructose-6-phosphate 1-phosphotransferase | D-fructose-6-phosphate + ATP → D-fructose-1,6-bisphosphate + ADP + H+ | cytosol | 2.7.1.11 | PWM15921.1 | -
rxn00549_c0: D-Fructose-1,6-bisphosphate 1-phosphohydrolase | H2O + D-fructose-1,6-bisphosphate → Phosphate + D-fructose-6-phosphate | cytosol | 3.1.3.11 | PWM22419.1 | -
rxn00786_c0: D-fructose-1,6-bisphosphate D-glyceraldehyde-3-phosphate-lyase (glycerone-phosphate-forming) | D-fructose-1,6-bisphosphate ⇌ Glycerone-phosphate + Glyceraldehyde3-phosphate | cytosol | 4.1.2.13 | PWM22251.1 or PWM20906.1 | -